MCF7_ecModel_deletions_AcCoA (SysBioChalmers/EnzymeConstrained_humanModels): Pentose phosphate pathway
Organism: Homo sapiens
29 reactions and 19 genes.

- glucose-6-phosphate [endoplasmic reticulum] + NADP+ [endoplasmic reticulum] + 1.10668e-06 prot_P11413 [extracellular] → glucono-1,5-lactone-6-phosphate [endoplasmic reticulum] + H+ [endoplasmic reticulum] + NADPH [endoplasmic reticulum]. (No1), encoded by G6PD.
- glucono-1,5-lactone-6-phosphate + H+ + NADH → pmet_HMR_8653 in the endoplasmic reticulum. (arm), encoded by H6PD or PGLS.
- ribose-1-phosphate → pmet_HMR_4354 in the cytosol. (arm), encoded by PGM1 or PGM2.
- 6-phospho-D-gluconate [cytosol] + NADP+ [cytosol] + 3.80518e-06 prot_P52209 [extracellular] → CO2 [cytosol] + H+ [cytosol] + NADPH [cytosol] + ribulose-5-phosphate [cytosol]. (No1), encoded by PGD.
- ribulose-5-phosphate [cytosol] + 8.07494e-08 prot_P49247 [extracellular] → ribose-5-phosphate [cytosol]. (reversible) (No1), encoded by RPIA.
- ATP + ribose-5-phosphate → pmet_HMR_4052 in the cytosol. (arm), encoded by PRPS2 or PRPS1.
- ribose-5-phosphate [cytosol] + 8.07494e-08 prot_P49247 [extracellular] → ribulose-5-phosphate [cytosol]. (No1), encoded by RPIA.
- ribulose-5-phosphate [cytosol] + 3.91236e-08 prot_Q96AT9 [extracellular] → D-xylulose-5-phosphate [cytosol]. (reversible) (No1), encoded by RPE.
- D-xylulose-5-phosphate [cytosol] + erythrose-4-phosphate [cytosol] + 1.19327e-05 prot_P29401 [extracellular] → fructose-6-phosphate [cytosol] + GAP [cytosol]. (No1), encoded by TKT.
- fructose-6-phosphate [cytosol] + GAP [cytosol] + 1.19327e-05 prot_P29401 [extracellular] → D-xylulose-5-phosphate [cytosol] + erythrose-4-phosphate [cytosol]. (reversible) (No1), encoded by TKT.
- D-xylulose-5-phosphate [cytosol] + 3.91236e-08 prot_Q96AT9 [extracellular] → ribulose-5-phosphate [cytosol]. (No1), encoded by RPE.
- D-xylulose-5-phosphate [cytosol] + ribose-5-phosphate [cytosol] + 1.19327e-05 prot_P29401 [extracellular] → GAP [cytosol] + sedoheptulose-7-phosphate [cytosol]. (No1), encoded by TKT.
- GAP [cytosol] + sedoheptulose-7-phosphate [cytosol] + 1.443e-05 prot_P37837 [extracellular] → erythrose-4-phosphate [cytosol] + fructose-6-phosphate [cytosol]. (No1), encoded by TALDO1.
- erythrose-4-phosphate [cytosol] + fructose-6-phosphate [cytosol] + 1.443e-05 prot_P37837 [extracellular] → GAP [cytosol] + sedoheptulose-7-phosphate [cytosol]. (reversible) (No1), encoded by TALDO1.
- acetaldehyde [cytosol] + GAP [cytosol] + 0.00340136 prot_Q9Y315 [extracellular] → 2-deoxy-D-ribose-5-phosphate [cytosol]. (reversible) (No1), encoded by DERA.
- 2-deoxy-D-ribose-5-phosphate [cytosol] + 0.00340136 prot_Q9Y315 [extracellular] → acetaldehyde [cytosol] + GAP [cytosol]. (No1), encoded by DERA.
- GAP [cytosol] + sedoheptulose-7-phosphate [cytosol] + 1.19327e-05 prot_P29401 [extracellular] → D-xylulose-5-phosphate [cytosol] + ribose-5-phosphate [cytosol]. (reversible) (No1), encoded by TKT.
- ribose-5-phosphate → pmet_HMR_4354_REV in the cytosol. (reversible) (arm), encoded by PGM1 or PGM2.
- 2-deoxy-D-ribose-5-phosphate → pmet_HMR_4710_REV in the cytosol. (reversible) (arm), encoded by PGM2 or ST20.
- ATP + sedoheptulose-7-phosphate → pmet_HMR_4567_REV in the cytosol. (reversible) (arm), encoded by PFKP or PFKL or PFKM.
- sedoheptulose-7-phosphate + UTP → pmet_HMR_4568_REV in the cytosol. (reversible) (arm), encoded by PFKP or PFKL or PFKM.
- ADP + sedoheptulose-1,7-bisphosphate → pmet_HMR_4567 in the cytosol. (arm), encoded by PFKP or PFKL or PFKM.
- sedoheptulose-1,7-bisphosphate + UDP → pmet_HMR_4568 in the cytosol. (arm), encoded by PFKP or PFKL or PFKM.
- 2-deoxy-D-ribose-1-phosphate → pmet_HMR_4710 in the cytosol. (arm), encoded by PGM2 or ST20.
- ATP + deoxyribose → pmet_HMR_8074 in the cytosol. (arm), encoded by BABAM2 or RBKS.
- glucose-6-phosphate + NAD+ → pmet_HMR_8653_REV in the endoplasmic reticulum. (reversible) (arm), encoded by H6PD or PGLS.
- glucono-1,5-lactone-6-phosphate [cytosol] + H+ [cytosol] + NADPH [cytosol] + 4.86476e-07 prot_P11413 [extracellular] → glucose-6-phosphate [cytosol] + NADP+ [cytosol]. (No1), encoded by G6PD.
- glucose-6-phosphate [cytosol] + NADP+ [cytosol] + 1.10668e-06 prot_P11413 [extracellular] → glucono-1,5-lactone-6-phosphate [cytosol] + H+ [cytosol] + NADPH [cytosol]. (reversible) (No1), encoded by G6PD.
- glucono-1,5-lactone-6-phosphate + H2O → pmet_HMR_4625 in the cytosol. (arm), encoded by H6PD or PGLS.

Genes: PRPS2, PRPS1, G6PD, RPIA, PGM1, PGM2, DERA, TKT, PGD, RPE, TALDO1, PFKP, PFKL, PFKM, H6PD, PGLS, ST20, BABAM2, RBKS